Pterin biosynthesis in Sulfurimonas denitrificans DSM 1251
Subsystem of Thiomicrospira_denitrificans_ATCC_33889_SEED_model (yw595/SEED), a genome-scale metabolic model of Sulfurimonas denitrificans DSM 1251. It holds 6 reactions and 2 genes.

- NADPH + H+ + Dihydrobiopterin <=> NADP + Tetrahydrobiopterin in the cytosol. NADPH:6,7-dihydropteridine oxidoreductase (EC 1.5.1.34), encoded by peg.2081.
- NADH + H+ + Dihydrobiopterin <=> NAD + Tetrahydrobiopterin in the cytosol. NADH:6,7-dihydropteridine oxidoreductase (EC 1.5.1.34), encoded by peg.2081.
- H2O + GTP => Formamidopyrimidine nucleoside triphosphate in the cytosol. GTP 7,8-8,9-dihydrolase (EC 3.5.4.16), encoded by peg.808.
- H2O + Formamidopyrimidine nucleoside triphosphate <=> Formate + H+ + 2,5-Diaminopyrimidine nucleoside triphosphate in the cytosol. Formamidopyrimidine nucleoside triphosphate 7,8-8,9-dihydrolase (EC 3.5.4.16), encoded by peg.808.
- 2,5-Diaminopyrimidine nucleoside triphosphate <=> 2,5-Diamino-6-(5'-triphosphoryl-3',4'-trihydroxy-2'-oxopentyl)- amino-4-oxopyrimidine in the cytosol. GTP 7,8-8,9-dihydrolase (EC 3.5.4.16), encoded by peg.808.
- 2,5-Diamino-6-(5'-triphosphoryl-3',4'-trihydroxy-2'-oxopentyl)- amino-4-oxopyrimidine => H2O + 7,8-Dihydroneopterin 3'-triphosphate in the cytosol. 2-Amino-4-hydroxy-6-(erythro-1,2,3-trihydroxypropyl) (EC 3.5.4.16), encoded by peg.808.